Histidine metabolism in Pseudoflavonifractor capillosus (metagenomic species pangenome msp_1584)
Subsystem of Gut microbiome atlas model msp_1584, a genome-scale metabolic model of Pseudoflavonifractor capillosus (metagenomic species pangenome msp_1584). It holds 10 reactions.
The model file names no subsystems; reactions are grouped by the subsystem or pathway that their identifiers have in BiGG, VMH, KEGG or MetaCyc, so a group may be only a fragment of its pathway.

1. 1-(5-Phospho-D-ribosyl)-ATP:pyrophosphate phosphoribosyl-transferase, EC 2.4.2.17
   ATP + PRPP => PPi + Phosphoribosyl-ATP  (cytosol)

2. Phosphoribosyl-ATP pyrophosphohydrolase, EC 3.6.1.31
   H2O + Phosphoribosyl-ATP => PPi + Phosphoribosyl-AMP  (cytosol)

3. Nalpha-(beta-alanyl)-L-histidine hydrolase, EC 3.4.13.3, 3.4.13.20
   H2O + Carnosine <=> beta-Alanine + L-Histidine  (cytosol)

4. beta-Alanyl-N(pai)-methyl-L-histidine hydrolase, EC 3.4.13.5, 3.4.13.20
   H2O + Anserine <=> beta-Alanine + 1-Methylhistidine  (cytosol)

5. L-Histidine ammonia-lyase, EC 4.3.1.3
   L-Histidine <=> NH3 + Urocanate  (cytosol)

6. 4-imidazolone-5-propanoate amidohydrolase, EC 3.5.2.7
   H2O + 4-Imidazolone-5-propanoate => N-Formimino-L-glutamate  (cytosol)

7. L-Histidinol-phosphate phosphohydrolase, EC 3.1.3.15
   H2O + L-histidinol-phosphate => Phosphate + H+ + L-Histidinol  (cytosol)

8. 5-Amino-2-oxopentanoate:2-oxoglutarate aminotransferase, EC 2.6.1.9
   2-Oxoglutarate + L-histidinol-phosphate <=> L-Glutamate + imidazole acetol-phosphate  (cytosol)

9. Imidazole acetaldehyde:NAD+ oxidoreductase, EC 1.2.1.3
   H2O + NAD + Imidazole acetaldehyde => NADH + 2 H+ + 4-Imidazoleacetate  (cytosol)

10. Imidazole-glycerol-3-phosphate synthase, EC 2.4.2.-, 4.1.3.-, 4.3.2.10
   L-Glutamine + phosphoribulosylformimino-AICAR-phosphate => L-Glutamate + H+ + D-erythro-imidazol-glycerol-phosphate + AICAR  (cytosol)